# Degradation of flavonoids - Bifidobacterium longum subsp. infantis ATCC 15697 (Tokyo)
KEGG pathway blon00946
Organism: Bifidobacterium longum subsp. infantis ATCC 15697 (Tokyo) (Prokaryotes > Bacteria > Actinomycetota > Bifidobacterium)
Projected from a reference pathway through KEGG orthologs, so not all of it need apply to this organism.
Class: Metabolism > Biosynthesis of other secondary metabolites

Flavonoids are polyphenolic compounds with the C6-C3-C6 skeleton structure. Natural flavonoids, including their O-glycoside and C-glycoside forms, are synthesized as plant secondary metabolites and thus ubiquitously found in foods of plant origin. Because of the potential health benefits of dietary flavonoids, there has been much interest in characterizing the involvement of gut microbiome and identifying key metabolites and their interactions. For example, equol metabolized from soy products is known to have estrogenic activity.

Reactions
* Daidzin => Daidzein. Daidzin + H2O <=> Daidzein + beta-D-Glucose (R13051, EC 3.2.1.21). Catalysed by beta-glucosidase: BLIJ_0630; beta-glucosidase: BLIJ_1972.
* Genistin => Genistein. Genistin + H2O <=> Genistein + beta-D-Glucose (R13052, EC 3.2.1.21). Catalysed by beta-glucosidase: BLIJ_0630; beta-glucosidase: BLIJ_1972.
* Isoquercitrin => Quercetin. Isoquercitrin + H2O <=> Quercetin + beta-D-Glucose (R13065, EC 3.2.1.21). Catalysed by beta-glucosidase: BLIJ_0630; beta-glucosidase: BLIJ_1972.
* Naringenin 7-O-beta-D-glucoside => Naringenin. Naringenin 7-O-beta-D-glucoside + H2O <=> Naringenin + beta-D-Glucose (R13081, EC 3.2.1.21). Catalysed by beta-glucosidase: BLIJ_0630; beta-glucosidase: BLIJ_1972.
